A KEGG organism pathway
Organism: Acidovorax sp. RAC01 (Prokaryotes > Bacteria > Betaproteobacteria > Acidovorax)
Projected from a reference pathway through KEGG orthologs, so not all of it need apply to this organism.

[Interactions and regulation (reference wiring, genes placed by orthology)]
BSY15_2282 [glrK] activates BSY15_2280 [glrR] by phosphorylation.

[Genes]
hfq (BSY15_2822): RNA chaperone Hfq [K03666]
trpE (BSY15_1074): anthranilate synthase component I [K01657; EC 4.1.3.27]
BSY15_1072: glutamine amidotransferase of anthranilate synthase/aminodeoxychorismate synthase family protein [K01658; EC 4.1.3.27]
BSY15_1488: 3-deoxy-7-phosphoheptulonate synthase [K01626; EC 2.5.1.54]
BSY15_2259: 3-deoxy-7-phosphoheptulonate synthase [K01626; EC 2.5.1.54]
BSY15_2282: HAMP domain protein [K07711; EC 2.7.13.3]
BSY15_2280: AAA domain family protein [K07715]
BSY15_403: flagellar transcriptional activator family protein [K02403]
BSY15_404: flagellar transcriptional activator family protein [K02402]
BSY15_934: periplasmic binding domain protein [K01999]
BSY15_973: receptor ligand binding region family protein [K01999]
BSY15_151: putative substrate binding protein of ABC transporter system [K01999]
BSY15_285: periplasmic binding domain protein [K01999]
BSY15_288: receptor ligand binding region family protein [K01999]
BSY15_1641: periplasmic binding domain protein [K01999]
BSY15_1649: periplasmic binding domain protein [K01999]
BSY15_1228: receptor ligand binding region family protein [K01999]
BSY15_1922: periplasmic binding family protein [K01999]
BSY15_2709: periplasmic binding domain protein [K01999]
BSY15_3009: receptor ligand binding region family protein [K01999]
BSY15_3183: receptor ligand binding region family protein [K01999]
BSY15_3195: periplasmic binding domain protein [K01999]
BSY15_3369: receptor ligand binding region family protein [K01999]
BSY15_3571: receptor ligand binding region family protein [K01999]
BSY15_3293: periplasmic binding family protein [K01999]
BSY15_2094: periplasmic binding domain protein [K01999]
BSY15_147: branched-chain amino acid transport system / permease component family protein [K01997]
BSY15_1637: branched-chain amino acid transport system / permease component family protein [K01997]
BSY15_1650: branched-chain amino acid transport system / permease component family protein [K01997]
BSY15_1227: branched-chain amino acid transport system / permease component family protein [K01997]
BSY15_2513: branched-chain amino acid transport system / permease component family protein [K01997]
BSY15_2710: branched-chain amino acid transport system / permease component family protein [K01997]
BSY15_2099: branched-chain amino acid transport system / permease component family protein [K01997]
BSY15_1924: branched-chain amino acid transport system / permease component family protein [K01997]
BSY15_3181: branched-chain amino acid transport system / permease component family protein [K01997]
BSY15_3196: branched-chain amino acid transport system / permease component family protein [K01997]
BSY15_3291: branched-chain amino acid transport system / permease component family protein [K01997]
BSY15_2711: branched-chain amino acid transport system / permease component family protein [K01998]
BSY15_1923: branched-chain amino acid transport system / permease component family protein [K01998]
BSY15_3180: branched-chain amino acid transport system / permease component family protein [K01998]
BSY15_3197: branched-chain amino acid transport system / permease component family protein [K01998]
BSY15_3292: branched-chain amino acid transport system / permease component family protein [K01998]
BSY15_4148: branched-chain amino acid transport system / permease component family protein [K01998]
BSY15_146: branched-chain amino acid transport system / permease component family protein [K01998]
BSY15_1226: branched-chain amino acid transport system / permease component family protein [K01998]
BSY15_1638: branched-chain amino acid transport system / permease component family protein [K01998]
BSY15_2514: branched-chain amino acid transport system / permease component family protein [K01998]
BSY15_2098: branched-chain amino acid transport system / permease component family protein [K01998]
BSY15_149: ABC transporter family protein [K01995]
BSY15_1639: ABC transporter family protein [K01995]
BSY15_1651: ABC transporter family protein [K01995]
BSY15_1225: ABC transporter family protein [K01995]
BSY15_2515: ABC transporter family protein [K01995]
BSY15_2707: ABC transporter family protein [K01995]
BSY15_2097: ABC transporter family protein [K01995]
BSY15_1925: ABC transporter family protein [K01995]
BSY15_3179: ABC transporter family protein [K01995]
BSY15_3198: ABC transporter family protein [K01995]
BSY15_3289: ABC transporter family protein [K01995]
BSY15_3178: ABC transporter family protein [K01996]
BSY15_3199: ABC transporter family protein [K01996]
BSY15_3294: ABC transporter family protein [K01996]
BSY15_148: ABC transporter family protein [K01996]
BSY15_1224: ABC transporter family protein [K01996]
BSY15_1640: ABC transporter family protein [K01996]
BSY15_1652: ABC transporter family protein [K01996]
BSY15_2516: ABC transporter family protein [K01996]
BSY15_2096: ABC transporter family protein [K01996]
BSY15_1921: ABC transporter family protein [K01996]
BSY15_2708: ABC transporter family protein [K01996]
BSY15_1176: AMP-binding enzyme family protein [K01897; EC 6.2.1.3]
BSY15_5: AMP-binding enzyme family protein [K01897; EC 6.2.1.3]
BSY15_1452: AMP-binding enzyme family protein [K01897; EC 6.2.1.3]
BSY15_2095: AMP-binding enzyme family protein [K01897; EC 6.2.1.3]
BSY15_1926: AMP-binding enzyme family protein [K01897; EC 6.2.1.3]
BSY15_3290: AMP-binding enzyme family protein [K01897; EC 6.2.1.3]
BSY15_3432: AMP-binding enzyme family protein [K01897; EC 6.2.1.3]
BSY15_2007: AMP-binding enzyme family protein [K01897; EC 6.2.1.3]
BSY15_226: cyclic nucleotide-binding domain protein [K10914]
BSY15_3021: cyclic nucleotide-binding domain protein [K10914]
BSY15_2951: cyclic nucleotide-binding domain protein [K10914]
BSY15_1428: cyclic nucleotide-binding domain protein [K10914]
BSY15_3193: helix-turn-helix family protein [K10914]
BSY15_1831: cyclic nucleotide-binding domain protein [K10914]
BSY15_1930: winged helix-turn-helix DNA-binding family protein [K10914]
oprM (BSY15_1800): outer membrane protein oprM [K18139]
BSY15_1687: bacterial extracellular solute-binding s, 5 Middle family protein [K02035]
BSY15_639: bacterial extracellular solute-binding s, 5 Middle family protein [K02035]
BSY15_1554: bacterial extracellular solute-binding s, 5 Middle family protein [K02035]
BSY15_2183: bacterial extracellular solute-binding s, 5 Middle family protein [K02035]
BSY15_2186: bacterial extracellular solute-binding s, 5 Middle family protein [K02035]
BSY15_635: binding--dependent transport system inner membrane component family protein [K02033]
BSY15_2184: binding--dependent transport system inner membrane component family protein [K02033]
BSY15_636: binding--dependent transport system inner membrane component family protein [K02034]
BSY15_2187: binding--dependent transport system inner membrane component family protein [K02034]
BSY15_637: hypothetical protein [K02031]
BSY15_2188: hypothetical protein [K02031]
BSY15_2189: hypothetical protein [K02032]
BSY15_638: ABC transporter family protein [K02032]
yidC (BSY15_1430): membrane protein insertase [K03217]
secE (BSY15_1810): preprotein translocase, SecE subunit [K03073]
secG (BSY15_2688): preprotein translocase, SecG subunit [K03075]
secY (BSY15_1025): preprotein translocase, SecY subunit [K03076]
yajC (BSY15_1326): preprotein translocase, YajC subunit [K03210]
secA (BSY15_699): preprotein translocase, SecA subunit [K03070; EC 7.4.2.8]
ftsY (BSY15_2372): signal recognition particle-docking protein FtsY [K03110]
secB (BSY15_2380): protein-export chaperone SecB [K03071]
ffh (BSY15_2277): signal recognition particle protein [K03106; EC 3.6.5.4]

This pathway is Quorum sensing - Acidovorax sp. RAC01.
KEGG pathway acra02024
Class: Cellular Processes > Cellular community - prokaryotes
